# Microbial metabolism in diverse environments - Polaromonas sp. SP1 (part 2 of 2)
KEGG pathway pos01120
Organism: Polaromonas sp. SP1 (Prokaryotes > Bacteria > Betaproteobacteria > Polaromonas)
Genes are placed on KEGG's reference pathway by orthology. The organism may not use every step.

## Further reactions
  3-Phospho-D-glycerate <=> 3-Phosphonooxypyruvate. 3-Phospho-D-glycerate + NAD+ <=> 3-Phosphonooxypyruvate + NADH + H+ (R01513, EC 1.1.1.95). Catalysed by D-3-phosphoglycerate dehydrogenase / 2-oxoglutarate reductase: DT070_03820, DT070_16975, DT070_17610.
  D-Ribose 5-phosphate <=> 5-Phospho-alpha-D-ribose 1-diphosphate. ATP + D-Ribose 5-phosphate <=> AMP + 5-Phospho-alpha-D-ribose 1-diphosphate (R01049, EC 2.7.6.1). Catalysed by ribose-phosphate pyrophosphokinase: DT070_02130.
  D-Lysine <=> 6-Amino-2-oxohexanoate. D-Lysine + 2-Oxo acid <=> 6-Amino-2-oxohexanoate + D-Amino acid (R02851, EC 2.6.1.21). Catalysed by D-alanine transaminase: DT070_05115.
  Delta1-Piperideine-2-carboxylate <=> L-Pipecolate. L-Pipecolate + NAD+ <=> Delta1-Piperideine-2-carboxylate + NADH + H+ (R02201, EC 1.5.1.1). Catalysed by 1-piperideine-2-carboxylate/1-pyrroline-2-carboxylate reductase [NAD(P)H]: DT070_01085.
  L-Serine <=> O-Acetyl-L-serine. L-Serine + Acetyl-CoA <=> O-Acetyl-L-serine + CoA (R00586, EC 2.3.1.30). Catalysed by serine O-acetyltransferase: DT070_03460, cysE (DT070_13615), DT070_20585.
  Hydrogen sulfide + O-Acetyl-L-serine <=> Acetate + L-Cysteine. O-Acetyl-L-serine + Hydrogen sulfide <=> L-Cysteine + Acetate (R00897, EC 2.5.1.47). Catalysed by cysteine synthase: DT070_13960.
  L-Serine <=> 5,10-Methylenetetrahydromethanopterin. L-Serine + 5,6,7,8-Tetrahydromethanopterin <=> 5,10-Methylenetetrahydromethanopterin + Glycine + H2O (R09099, EC 2.1.2.1). Catalysed by glycine hydroxymethyltransferase: DT070_20115.
  2-Phospho-D-glycerate <=> 3-Phospho-D-glycerate (R01518, EC 5.4.2.11). Catalysed by 2,3-bisphosphoglycerate-dependent phosphoglycerate mutase: DT070_10775; 2,3-bisphosphoglycerate-dependent phosphoglycerate mutase: DT070_09570.
  alpha-D-Glucose 6-phosphate <=> beta-D-Fructose 6-phosphate (R02740, EC 5.3.1.9). Catalysed by glucose-6-phosphate isomerase: DT070_10095.
  Homogentisate <=> 4-Maleylacetoacetate. Homogentisate + Oxygen <=> 4-Maleylacetoacetate (R02519, EC 1.13.11.5). Catalysed by homogentisate 1,2-dioxygenase: DT070_17800.
  4-Maleylacetoacetate <=> 4-Fumarylacetoacetate (R03181, EC 5.2.1.2). Catalysed by maleylacetoacetate isomerase: maiA (DT070_19525).
  2,5-Dihydroxybenzoate <=> Maleylpyruvate. 2,5-Dihydroxybenzoate + Oxygen <=> Maleylpyruvate (R02656, EC 1.13.11.4). Catalysed by gentisate 1,2-dioxygenase: gtdA (DT070_19595).
  3-Fumarylpyruvate <=> Fumarate + Pyruvate. 3-Fumarylpyruvate + H2O <=> Fumarate + Pyruvate (R01085, EC 3.7.1.20). Catalysed by fumarylpyruvate hydrolase: DT070_00425, DT070_19600.
  3,4-Dihydroxybenzoate <=> 3-Carboxy-cis,cis-muconate. 3,4-Dihydroxybenzoate + Oxygen <=> 3-Carboxy-cis,cis-muconate (R01631, EC 1.13.11.3). Catalysed by protocatechuate 3,4-dioxygenase, alpha subunit: pcaG (DT070_04195); protocatechuate 3,4-dioxygenase, beta subunit: pcaH (DT070_04200).
  Formate <=> CO2. Formate + NAD+ <=> H+ + CO2 + NADH (R00519, EC 1.17.1.9). Catalysed by formate dehydrogenase major subunit: DT070_10940, DT070_10980, DT070_19085; formate dehydrogenase iron-sulfur subunit: DT070_10935, DT070_10985; formate dehydrogenase subunit delta: DT070_10950; formate dehydrogenase subunit gamma: DT070_10930, DT070_10995; formate dehydrogenase beta subunit: DT070_19075.
  4-Hydroxybenzoate <=> 3,4-Dihydroxybenzoate. 4-Hydroxybenzoate + Oxygen + NADPH + H+ <=> 3,4-Dihydroxybenzoate + NADP+ + H2O (R01298, EC 1.14.13.2). Catalysed by p-hydroxybenzoate 3-monooxygenase: pobA (DT070_17740).
  Benzoyl-CoA <=> 2,3-Epoxy-2,3-dihydrobenzoyl-CoA. Benzoyl-CoA + NADPH + H+ + Oxygen <=> 2,3-Epoxy-2,3-dihydrobenzoyl-CoA + NADP+ + H2O (R09555, EC 1.14.13.208). Catalysed by benzoyl-CoA 2,3-epoxidase subunit B: boxB (DT070_17675).
  4-Hydroxybenzoate <=> 4-Hydroxybenzoyl-CoA. 4-Hydroxybenzoyl-CoA + H2O <=> 4-Hydroxybenzoate + CoA (R01301, EC 3.1.2.23). Catalysed by 4-hydroxybenzoyl-CoA thioesterase: DT070_04460.
  Benzoate <=> Benzoyl-CoA. ATP + Benzoate + CoA <=> AMP + Diphosphate + Benzoyl-CoA (R01422, EC 6.2.1.25). Catalysed by benzoate-CoA ligase: DT070_17695.
  3-Hydroxybenzoate <=> 2,5-Dihydroxybenzoate. 3-Hydroxybenzoate + Oxygen + NADH + H+ <=> 2,5-Dihydroxybenzoate + NAD+ + H2O (R02589, EC 1.14.13.24). Catalysed by 3-hydroxybenzoate 6-monooxygenase: DT070_19585.
  S-(Hydroxymethyl)glutathione <=> S-Formylglutathione. S-(Hydroxymethyl)glutathione + NAD+ <=> S-Formylglutathione + NADH + H+ (R06983, EC 1.1.1.284). Catalysed by S-(hydroxymethyl)glutathione dehydrogenase / alcohol dehydrogenase: DT070_14405.
  S-Formylglutathione <=> Formate. S-Formylglutathione + H2O <=> Formate + Glutathione (R00527, EC 3.1.2.12). Catalysed by S-formylglutathione hydrolase: fghA (DT070_14400).
  D-Gluconic acid <=> 6-Phospho-D-gluconate. ATP + D-Gluconic acid <=> ADP + 6-Phospho-D-gluconate (R01737, EC 2.7.1.12). Catalysed by gluconokinase: DT070_09685.
  D-Gluconic acid <=> 2-Keto-D-gluconic acid. D-Gluconic acid + NADP+ <=> 2-Keto-D-gluconic acid + NADPH + H+ (R01739, EC 1.1.1.215). Catalysed by glyoxylate/hydroxypyruvate/2-ketogluconate reductase: DT070_14700.
  L-Aspartate 4-semialdehyde <=> (2S,4S)-4-Hydroxy-2,3,4,5-tetrahydrodipicolinate. L-Aspartate 4-semialdehyde + Pyruvate <=> (2S,4S)-4-Hydroxy-2,3,4,5-tetrahydrodipicolinate + H2O (R10147, EC 4.3.3.7). Catalysed by 4-hydroxy-tetrahydrodipicolinate synthase: DT070_01395, DT070_14220, DT070_15340, dapA (DT070_19275).
  Pimeloyl-CoA <=> 6-Carboxyhex-2-enoyl-CoA. Pimeloyl-CoA + NAD+ <=> 6-Carboxyhex-2-enoyl-CoA + NADH + H+ (R05311, EC 1.3.1.62). Catalysed by pimeloyl-CoA dehydrogenase large subunit: DT070_11470; pimeloyl-CoA dehydrogenase small subunit: DT070_11465.
  3-Hydroxypimeloyl-CoA <=> 3-Oxopimeloyl-CoA. 3-Hydroxypimeloyl-CoA + NAD+ <=> 3-Oxopimeloyl-CoA + NADH + H+ (R05305, EC 1.1.1.35). Catalysed by 3-hydroxyacyl-CoA dehydrogenase / enoyl-CoA hydratase / 3-hydroxybutyryl-CoA epimerase: DT070_17910; 3-hydroxyacyl-CoA dehydrogenase: DT070_03325, DT070_17040.
  3-Oxopimeloyl-CoA <=> Glutaryl-CoA. 3-Oxopimeloyl-CoA + CoA <=> Glutaryl-CoA + Acetyl-CoA (R05586, EC 2.3.1.16). Catalysed by acetyl-CoA acyltransferase: DT070_03315, DT070_17035.
  Xanthine <=> Urate. Xanthine + NAD+ + H2O <=> Urate + NADH + H+ (R02103, EC 1.17.1.4). Catalysed by xanthine dehydrogenase YagR molybdenum-binding subunit: DT070_09945; xanthine dehydrogenase YagS FAD-binding subunit: DT070_09950; xanthine dehydrogenase small subunit: xdhA (DT070_01205); xanthine dehydrogenase large subunit: xdhB (DT070_01210); xanthine dehydrogenase YagT iron-sulfur-binding subunit: DT070_09955.
  5-Hydroxyisourate <=> 5-Hydroxy-2-oxo-4-ureido-2,5-dihydro-1H-imidazole-5-carboxylate. 5-Hydroxyisourate + H2O <=> 5-Hydroxy-2-oxo-4-ureido-2,5-dihydro-1H-imidazole-5-carboxylate (R06601, EC 3.5.2.17). Catalysed by 5-hydroxyisourate hydrolase: uraH (DT070_01290).
  (S)-Allantoin <=> Allantoate. (S)-Allantoin + H2O <=> Allantoate (R02425, EC 3.5.2.5). Catalysed by allantoinase: puuE (DT070_01300).
  Urea <=> HCO3- + Ammonia. Urea + 2 H2O <=> HCO3- + 2 Ammonia (R13420, EC 3.5.1.5). Catalysed by urease subunit alpha: ureC (DT070_01820); urease subunit beta: DT070_01815; urease subunit gamma: DT070_01805.
  Ammonia <=> L-Glutamine. ATP + L-Glutamate + Ammonia <=> ADP + Orthophosphate + L-Glutamine (R00253, EC 6.3.1.2). Catalysed by glutamine synthetase: DT070_07520, DT070_19565, glnA (DT070_20950).
  Acrylic acid <=> Acrylamide. Acrylic acid + Ammonia <=> Acrylamide + H2O (R05551, EC 3.5.1.4). Catalysed by amidase: DT070_01150.
  Sulfite <=> Sulfate. Sulfite + H2O + 2 Ferricytochrome c <=> Sulfate + 2 Ferrocytochrome c + 2 H+ (R00528, EC 1.8.2.1). Catalysed by sulfite dehydrogenase (cytochrome) subunit A: DT070_20695.
  O-Succinyl-L-homoserine + Hydrogen sulfide <=> L-Homocysteine + Succinate (R01288, EC 2.5.1.-). Catalysed by O-succinylhomoserine sulfhydrylase: DT070_00825.
  3-Oxoadipate <=> 3-Oxoadipyl-CoA. Succinyl-CoA + 3-Oxoadipate <=> Succinate + 3-Oxoadipyl-CoA (R02990, EC 2.8.3.6). Catalysed by 3-oxoadipate CoA-transferase, alpha subunit: DT070_02330; 3-oxoadipate CoA-transferase, beta subunit: DT070_02325.
  Anthranilate <=> Anthraniloyl-CoA. ATP + Anthranilate + CoA <=> AMP + Diphosphate + Anthraniloyl-CoA (R00982, EC 6.2.1.32). Catalysed by 2-aminobenzoate-CoA ligase: DT070_04455.
  Anthraniloyl-CoA <=> 2-Amino-5-oxocyclohex-1-enecarbonyl-CoA. Anthraniloyl-CoA + Oxygen + 2 NADH + 2 H+ <=> 2-Amino-5-oxocyclohex-1-enecarbonyl-CoA + H2O + 2 NAD+ (R03998, EC 1.14.13.40). Catalysed by anthraniloyl-CoA monooxygenase: DT070_04435.
  Anthraniloyl-CoA <=> 2-Amino-5-oxocyclohex-1-enecarbonyl-CoA. Anthraniloyl-CoA + Oxygen + 2 NADPH + 2 H+ <=> 2-Amino-5-oxocyclohex-1-enecarbonyl-CoA + H2O + 2 NADP+ (R03999, EC 1.14.13.40). Catalysed by anthraniloyl-CoA monooxygenase: DT070_04435.
  Thiosulfate <=> Sulfite. Thiosulfate + Cyanide ion <=> Sulfite + Thiocyanate (R01931, EC 2.8.1.1). Catalysed by thiosulfate/3-mercaptopyruvate sulfurtransferase: DT070_00390.
  Carbamoyl phosphate <=> Ammonia + CO2. ATP + Ammonia + HCO3- <=> ADP + Carbamoyl phosphate + H2O (R00150, EC 2.7.2.2). Catalysed by carbamate kinase: arcC (DT070_16595).
  D-Glucose 1-phosphate <=> UDP-glucose. UTP + D-Glucose 1-phosphate <=> Diphosphate + UDP-glucose (R00289, EC 2.7.7.9). Catalysed by UTP--glucose-1-phosphate uridylyltransferase: galU (DT070_11685).
  O-Phospho-L-serine <=> L-Serine. O-Phospho-L-serine + H2O <=> L-Serine + Orthophosphate (R00582, EC 3.1.3.3). Catalysed by phosphoserine phosphatase: serB (DT070_18710).
  Ethanol <=> Acetaldehyde. Ethanol + NAD+ <=> Acetaldehyde + NADH + H+ (R00754, EC 1.1.1.1). Catalysed by S-(hydroxymethyl)glutathione dehydrogenase / alcohol dehydrogenase: DT070_14405.
  D-Fructose 1-phosphate <=> Glycerone phosphate. D-Fructose 1-phosphate <=> Glycerone phosphate + D-Glyceraldehyde (R02568, EC 4.1.2.13). Catalysed by fructose-bisphosphate aldolase, class II: DT070_08035.
  alpha-D-Glucose <=> beta-D-Glucose (R01602, EC 5.1.3.3). Catalysed by aldose 1-epimerase: DT070_14545.
  beta-D-Glucose <=> D-Glucono-1,5-lactone. beta-D-Glucose + NAD+ <=> D-Glucono-1,5-lactone + NADH + H+ (R01520, EC 1.1.1.47). Catalysed by glucose 1-dehydrogenase: DT070_12695.
  beta-D-Glucose <=> D-Glucono-1,5-lactone. beta-D-Glucose + NADP+ <=> D-Glucono-1,5-lactone + NADPH + H+ (R01521, EC 1.1.1.47). Catalysed by glucose 1-dehydrogenase: DT070_12695.
  beta-D-Glucose <=> beta-D-Glucose 6-phosphate. ATP + beta-D-Glucose <=> ADP + beta-D-Glucose 6-phosphate (R01600, EC 2.7.1.2). Catalysed by glucokinase: DT070_09610.
  alpha-D-Glucose <=> alpha-D-Glucose 6-phosphate. ATP + alpha-D-Glucose <=> ADP + alpha-D-Glucose 6-phosphate (R01786, EC 2.7.1.2). Catalysed by glucokinase: DT070_09610.
  Butanoyl-CoA <=> Crotonoyl-CoA. Butanoyl-CoA + FAD <=> FADH2 + Crotonoyl-CoA (R01175, EC 1.3.8.1). Catalysed by butyryl-CoA dehydrogenase: DT070_09240.
  2-Deoxy-5-keto-D-gluconic acid <=> 2-Deoxy-5-keto-D-gluconic acid 6-phosphate. 2-Deoxy-5-keto-D-gluconic acid + ATP <=> 2-Deoxy-5-keto-D-gluconic acid 6-phosphate + ADP (R05661, EC 2.7.1.92). Catalysed by 5-dehydro-2-deoxygluconokinase: iolC (DT070_06335).
  Pyridoxamine <=> Pyridoxal. Pyridoxamine + H2O + Oxygen <=> Pyridoxal + Ammonia + Hydrogen peroxide (R01710, EC 1.4.3.5). Catalysed by pyridoxamine 5'-phosphate oxidase: pdxH (DT070_12625).
  Pyridoxine <=> Pyridoxal. Pyridoxine + Oxygen <=> Pyridoxal + Hydrogen peroxide (R01711, EC 1.4.3.5). Catalysed by pyridoxamine 5'-phosphate oxidase: pdxH.
  L-Homoserine <=> O-Phospho-L-homoserine. ATP + L-Homoserine <=> ADP + O-Phospho-L-homoserine (R01771, EC 2.7.1.39). Catalysed by homoserine kinase type II: DT070_00465.
  O-Phospho-L-homoserine <=> L-Threonine. O-Phospho-L-homoserine + H2O <=> L-Threonine + Orthophosphate (R01466, EC 4.2.3.1). Catalysed by threonine synthase: DT070_07365, DT070_19295.
  L-Threonine <=> Glycine. L-Threonine <=> Glycine + Acetaldehyde (R00751, EC 4.1.2.48). Catalysed by threonine aldolase: DT070_08520.
  L-Homoserine <=> L-Aspartate 4-semialdehyde. L-Homoserine + NAD+ <=> L-Aspartate 4-semialdehyde + NADH + H+ (R01773, EC 1.1.1.3). Catalysed by homoserine dehydrogenase: DT070_19300.
  L-Homoserine <=> L-Aspartate 4-semialdehyde. L-Homoserine + NADP+ <=> L-Aspartate 4-semialdehyde + NADPH + H+ (R01775, EC 1.1.1.3). Catalysed by homoserine dehydrogenase: DT070_19300.
  L-Homoserine <=> O-Succinyl-L-homoserine. Succinyl-CoA + L-Homoserine <=> CoA + O-Succinyl-L-homoserine (R01777, EC 2.3.1.46). Catalysed by homoserine O-acetyltransferase/O-succinyltransferase: DT070_06925.
  2-Dehydro-3-deoxy-L-rhamnonate <=> 2,4-Diketo-3-deoxy-L-fuconate. 2-Dehydro-3-deoxy-L-rhamnonate + NAD+ <=> 2,4-Diketo-3-deoxy-L-fuconate + NADH + H+ (R11339, EC 1.1.1.401). Catalysed by 2-dehydro-3-deoxy-L-rhamnonate dehydrogenase (NAD+): DT070_03350.
  D-Mannonate <=> D-Fructuronate. D-Mannonate + NAD+ <=> D-Fructuronate + NADH + H+ (R02454, EC 1.1.1.57). Catalysed by fructuronate reductase: DT070_03390.
  N-Succinyl-LL-2,6-diaminoheptanedioate <=> LL-2,6-Diaminoheptanedioate. N-Succinyl-LL-2,6-diaminoheptanedioate + H2O <=> Succinate + LL-2,6-Diaminoheptanedioate (R02734, EC 3.5.1.18). Catalysed by succinyl-diaminopimelate desuccinylase: DT070_17180.
  LL-2,6-Diaminoheptanedioate <=> meso-2,6-Diaminoheptanedioate (R02735, EC 5.1.1.7). Catalysed by diaminopimelate epimerase: DT070_02990.
  meso-2,6-Diaminoheptanedioate <=> L-Lysine. meso-2,6-Diaminoheptanedioate <=> L-Lysine + CO2 (R00451, EC 4.1.1.20). Catalysed by diaminopimelate decarboxylase: lysA (DT070_10195).
  L-Fuculose 1-phosphate <=> (S)-Lactaldehyde + Glycerone phosphate. L-Fuculose 1-phosphate <=> Glycerone phosphate + (S)-Lactaldehyde (R02262, EC 4.1.2.17). Catalysed by L-fuculose-phosphate aldolase: DT070_06810.
  2-Carboxy-2,5-dihydro-5-oxofuran-2-acetate <=> 3-Carboxy-cis,cis-muconate (R03307, EC 5.5.1.2). Catalysed by 3-carboxy-cis,cis-muconate cycloisomerase: pcaB (DT070_20745).
  2-Carboxy-2,5-dihydro-5-oxofuran-2-acetate <=> 2-Oxo-2,3-dihydrofuran-5-acetate. 2-Carboxy-2,5-dihydro-5-oxofuran-2-acetate <=> 2-Oxo-2,3-dihydrofuran-5-acetate + CO2 (R03470, EC 4.1.1.44). Catalysed by 4-carboxymuconolactone decarboxylase: DT070_05765, DT070_14440, DT070_20490, DT070_20740.
  Geranoyl-CoA <=> 3-(4-Methylpent-3-en-1-yl)pent-2-enedioyl-CoA. ATP + Geranoyl-CoA + HCO3- <=> ADP + Orthophosphate + 3-(4-Methylpent-3-en-1-yl)pent-2-enedioyl-CoA (R03494, EC 6.4.1.5). Catalysed by geranyl-CoA carboxylase alpha subunit: DT070_03200; geranyl-CoA carboxylase beta subunit: DT070_03210.
  3-Hydroxy-3-(4-methylpent-3-en-1-yl)glutaryl-CoA <=> 7-Methyl-3-oxo-6-octenoyl-CoA. 3-Hydroxy-3-(4-methylpent-3-en-1-yl)glutaryl-CoA <=> 7-Methyl-3-oxo-6-octenoyl-CoA + Acetate (R08090, EC 4.1.3.4). Catalysed by hydroxymethylglutaryl-CoA lyase: DT070_03930, DT070_09335, DT070_09795, DT070_15960.
  7-Methyl-3-oxo-6-octenoyl-CoA <=> 5-Methylhex-4-enoyl-CoA + Acetyl-CoA. 7-Methyl-3-oxo-6-octenoyl-CoA + CoA <=> 5-Methylhex-4-enoyl-CoA + Acetyl-CoA (R08091, EC 2.3.1.16). Catalysed by acetyl-CoA acyltransferase: DT070_03315, DT070_17035.
  (2E)-5-Methylhexa-2,4-dienoyl-CoA <=> 3-Hydroxy-5-methylhex-4-enoyl-CoA. (2E)-5-Methylhexa-2,4-dienoyl-CoA + H2O <=> 3-Hydroxy-5-methylhex-4-enoyl-CoA (R08093, EC 4.2.1.17). Catalysed by enoyl-CoA hydratase: DT070_02670; 3-hydroxyacyl-CoA dehydrogenase / enoyl-CoA hydratase / 3-hydroxybutyryl-CoA epimerase: DT070_17910.
  3-Hydroxy-5-methylhex-4-enoyl-CoA <=> 5-Methyl-3-oxo-4-hexenoyl-CoA. 3-Hydroxy-5-methylhex-4-enoyl-CoA + NAD+ <=> 5-Methyl-3-oxo-4-hexenoyl-CoA + NADH + H+ (R08094, EC 1.1.1.35). Catalysed by 3-hydroxyacyl-CoA dehydrogenase / enoyl-CoA hydratase / 3-hydroxybutyryl-CoA epimerase: DT070_17910.
  5-Methyl-3-oxo-4-hexenoyl-CoA <=> 3-Methylcrotonyl-CoA. 5-Methyl-3-oxo-4-hexenoyl-CoA + CoA <=> 3-Methylcrotonyl-CoA + Acetyl-CoA (R08095, EC 2.3.1.16). Catalysed by acetyl-CoA acyltransferase: DT070_03315, DT070_17035.
  2-Aminoethylphosphonate <=> Phosphonoacetaldehyde. 2-Aminoethylphosphonate + Pyruvate <=> Phosphonoacetaldehyde + L-Alanine (R04152, EC 2.6.1.37). Catalysed by 2-aminoethylphosphonate-pyruvate transaminase: DT070_07535.
  O-Phospho-L-serine <=> 3-Phosphonooxypyruvate. O-Phospho-L-serine + 2-Oxoglutarate <=> 3-Phosphonooxypyruvate + L-Glutamate (R04173, EC 2.6.1.52). Catalysed by phosphoserine aminotransferase: DT070_00170.
  2,3,4,5-Tetrahydrodipicolinate <=> (2S,4S)-4-Hydroxy-2,3,4,5-tetrahydrodipicolinate. 2,3,4,5-Tetrahydrodipicolinate + NAD+ + H2O <=> (2S,4S)-4-Hydroxy-2,3,4,5-tetrahydrodipicolinate + NADH + H+ (R04198, EC 1.17.1.8). Catalysed by 4-hydroxy-tetrahydrodipicolinate reductase: DT070_08145.
  2,3,4,5-Tetrahydrodipicolinate <=> (2S,4S)-4-Hydroxy-2,3,4,5-tetrahydrodipicolinate. 2,3,4,5-Tetrahydrodipicolinate + NADP+ + H2O <=> (2S,4S)-4-Hydroxy-2,3,4,5-tetrahydrodipicolinate + NADPH + H+ (R04199, EC 1.17.1.8). Catalysed by 4-hydroxy-tetrahydrodipicolinate reductase: DT070_08145.
  Protoanemonin <=> cis-Acetylacrylate. Protoanemonin + H2O <=> cis-Acetylacrylate (R05510, EC 3.1.1.45). Catalysed by carboxymethylenebutenolidase: DT070_00420, DT070_05585, DT070_18745.
  2,3,4,5-Tetrahydrodipicolinate <=> N-Succinyl-2-L-amino-6-oxoheptanedioate. Succinyl-CoA + 2,3,4,5-Tetrahydrodipicolinate + H2O <=> CoA + N-Succinyl-2-L-amino-6-oxoheptanedioate (R04365, EC 2.3.1.117). Catalysed by 2,3,4,5-tetrahydropyridine-2,6-dicarboxylate N-succinyltransferase: dapD (DT070_17170).
  N-Succinyl-LL-2,6-diaminoheptanedioate <=> N-Succinyl-2-L-amino-6-oxoheptanedioate. N-Succinyl-LL-2,6-diaminoheptanedioate + 2-Oxoglutarate <=> N-Succinyl-2-L-amino-6-oxoheptanedioate + L-Glutamate (R04475, EC 2.6.1.17). Catalysed by acetylornithine/N-succinyldiaminopimelate aminotransferase: DT070_12555; N-succinyldiaminopimelate aminotransferase: DT070_17165.
  cis-4-Carboxymethylenebut-2-en-4-olide <=> 2-Maleylacetate. cis-4-Carboxymethylenebut-2-en-4-olide + H2O <=> 2-Maleylacetate (R03893, EC 3.1.1.45). Catalysed by carboxymethylenebutenolidase: DT070_00420, DT070_05585, DT070_18745.
  1,2-Dichloroethane <=> 2-Chloroethanol. 1,2-Dichloroethane + H2O <=> 2-Chloroethanol + Hydrochloric acid (R05284, EC 3.8.1.5). Catalysed by haloalkane dehalogenase: DT070_16475.
  Chloroacetaldehyde <=> Chloroacetic acid. Chloroacetaldehyde + NAD+ + H2O <=> Chloroacetic acid + NADH + H+ (R05286, EC 1.2.1.3). Catalysed by aldehyde dehydrogenase (NAD+): DT070_15690, DT070_16495.
  Chloroacetic acid <=> Glycolate. Chloroacetic acid + H2O <=> Glycolate + Hydrochloric acid (R05287, EC 3.8.1.2, 3.8.1.3). Catalysed by 2-haloacid dehalogenase: DT070_08275; haloacetate dehalogenase: DT070_08410, DT070_14750.
  trans-1,3-Dichloropropene <=> trans-3-Chloro-2-propene-1-ol. trans-1,3-Dichloropropene + H2O <=> trans-3-Chloro-2-propene-1-ol + Hydrochloric acid (R05367, EC 3.8.1.5). Catalysed by haloalkane dehalogenase: DT070_16475.
  trans-3-Chloro-2-propene-1-ol <=> trans-3-Chloroallyl aldehyde. trans-3-Chloro-2-propene-1-ol + NAD+ <=> trans-3-Chloroallyl aldehyde + NADH + H+ (R05233, EC 1.1.1.1). Catalysed by S-(hydroxymethyl)glutathione dehydrogenase / alcohol dehydrogenase: DT070_14405.
  trans-3-Chloroallyl aldehyde <=> trans-3-Chloroacrylic acid. trans-3-Chloroallyl aldehyde + H2O <=> trans-3-Chloroacrylic acid + 2 H+ (R05237, EC 1.2.1.3). Catalysed by aldehyde dehydrogenase (NAD+): DT070_15690, DT070_16495.
  cis-1,3-Dichloropropene <=> cis-3-Chloro-2-propene-1-ol. cis-1,3-Dichloropropene + H2O <=> cis-3-Chloro-2-propene-1-ol + Hydrochloric acid (R05368, EC 3.8.1.5). Catalysed by haloalkane dehalogenase: DT070_16475.
  cis-3-Chloro-2-propene-1-ol <=> cis-3-Chloroallyl aldehyde. cis-3-Chloro-2-propene-1-ol + NAD+ <=> cis-3-Chloroallyl aldehyde + NADH + H+ (R05234, EC 1.1.1.1). Catalysed by S-(hydroxymethyl)glutathione dehydrogenase / alcohol dehydrogenase: DT070_14405.
  cis-3-Chloroallyl aldehyde <=> cis-3-Chloroacrylic acid. cis-3-Chloroallyl aldehyde + H2O <=> cis-3-Chloroacrylic acid + 2 H+ (R05238, EC 1.2.1.3). Catalysed by aldehyde dehydrogenase (NAD+): DT070_15690, DT070_16495.
  4-Hydroxyphthalate <=> 3-Hydroxybenzoate. 4-Hydroxyphthalate <=> 3-Hydroxybenzoate + CO2 (R05375, EC 4.1.1.55). Catalysed by 4,5-dihydroxyphthalate decarboxylase: DT070_20415.
  1,3,4,6-Tetrachloro-1,4-cyclohexadiene <=> 2,4,5-Trichloro-2,5-cyclohexadiene-1-ol. 1,3,4,6-Tetrachloro-1,4-cyclohexadiene + H2O <=> 2,4,5-Trichloro-2,5-cyclohexadiene-1-ol + Hydrochloric acid (R05369, EC 3.8.1.5). Catalysed by haloalkane dehalogenase: DT070_16475.
  2,4,5-Trichloro-2,5-cyclohexadiene-1-ol <=> 2,5-Dichloro-2,5-cyclohexadiene-1,4-diol. 2,4,5-Trichloro-2,5-cyclohexadiene-1-ol + H2O <=> 2,5-Dichloro-2,5-cyclohexadiene-1,4-diol + Hydrochloric acid (R05370, EC 3.8.1.5). Catalysed by haloalkane dehalogenase: DT070_16475.
  Benzoylacetyl-CoA <=> Benzoyl-CoA. Benzoylacetyl-CoA + CoA <=> Benzoyl-CoA + Acetyl-CoA (R05506, EC 2.3.1.16). Catalysed by acetyl-CoA acyltransferase: DT070_03315, DT070_17035.
  3-(3-Hydroxyphenyl)propanoic acid <=> 3-(2,3-Dihydroxyphenyl)propanoate. 3-(3-Hydroxyphenyl)propanoic acid + Oxygen + NADH + H+ <=> 3-(2,3-Dihydroxyphenyl)propanoate + H2O + NAD+ (R06786, EC 1.14.13.127). Catalysed by 3-(3-hydroxy-phenyl)propionate hydroxylase: DT070_01720, DT070_11715, DT070_17820.
  cis-2-Chloro-4-carboxymethylenebut-2-en-1,4-olide <=> 2-Chloromaleylacetate. cis-2-Chloro-4-carboxymethylenebut-2-en-1,4-olide + H2O <=> 2-Chloromaleylacetate (R05511, EC 3.1.1.45). Catalysed by carboxymethylenebutenolidase: DT070_00420, DT070_05585, DT070_18745.
  trans-4-Carboxymethylenebut-2-en-4-olide <=> 2-Maleylacetate. trans-4-Carboxymethylenebut-2-en-4-olide + H2O <=> 2-Maleylacetate (R06838, EC 3.1.1.45). Catalysed by carboxymethylenebutenolidase: DT070_00420, DT070_05585, DT070_18745.
  1-Carboxybiuret <=> Urea-1,3-dicarboxylate. 1-Carboxybiuret + H2O <=> Urea-1,3-dicarboxylate + Ammonia (R12333, EC 3.5.1.131). Catalysed by 1-carboxybiuret hydrolase: DT070_08305.
  Urea-1-carboxylate <=> CO2. Urea-1-carboxylate + H2O <=> 2 CO2 + 2 Ammonia (R00005, EC 3.5.1.54). Catalysed by allophanate hydrolase: atzF (DT070_08280).
  D-Mannonate <=> 2-Dehydro-3-deoxy-D-gluconate. D-Mannonate <=> 2-Dehydro-3-deoxy-D-gluconate + H2O (R05606, EC 4.2.1.8). Catalysed by mannonate dehydratase: DT070_03420.
  2,5-Dichloro-carboxymethylenebut-2-en-4-olide <=> 2,5-Dichloro-4-oxohex-2-enedioate. 2,5-Dichloro-carboxymethylenebut-2-en-4-olide + H2O <=> 2,5-Dichloro-4-oxohex-2-enedioate (R06835, EC 3.1.1.45). Catalysed by carboxymethylenebutenolidase: DT070_00420, DT070_05585, DT070_18745.
  4-Hydroxyphenacyl alcohol <=> 4-Hydroxybenzoate. 4-Hydroxyphenacyl alcohol + Oxygen <=> 4-Hydroxybenzoate + Formate (R01305, EC 1.13.11.41). Catalysed by 2,4'-dihydroxyacetophenone dioxygenase: DT070_13555.
  1-Hydroxymethylnaphthalene <=> 1-Naphthaldehyde. 1-Hydroxymethylnaphthalene + NAD+ <=> 1-Naphthaldehyde + NADH + H+ (R06917, EC 1.1.1.1). Catalysed by S-(hydroxymethyl)glutathione dehydrogenase / alcohol dehydrogenase: DT070_14405.
  (2-Naphthyl)methanol <=> 2-Naphthaldehyde. (2-Naphthyl)methanol + NAD+ <=> 2-Naphthaldehyde + NADH + H+ (R06927, EC 1.1.1.1). Catalysed by S-(hydroxymethyl)glutathione dehydrogenase / alcohol dehydrogenase: DT070_14405.
  2-Phenylacetamide <=> Phenylacetic acid. 2-Phenylacetamide + H2O <=> Phenylacetic acid + Ammonia (R02540, EC 3.5.1.4). Catalysed by amidase: DT070_01150.
  beta-1,2,3,4,5,6-Hexachlorocyclohexane <=> beta-2,3,4,5,6-Pentachlorocyclohexanol. beta-1,2,3,4,5,6-Hexachlorocyclohexane + H2O <=> beta-2,3,4,5,6-Pentachlorocyclohexanol + Hydrochloric acid (R07669, EC 3.8.1.5). Catalysed by haloalkane dehalogenase: DT070_16475.
  beta-2,3,4,5,6-Pentachlorocyclohexanol <=> beta-2,3,5,6-Tetrachloro-1,4-cyclohexanediol. beta-2,3,4,5,6-Pentachlorocyclohexanol + H2O <=> beta-2,3,5,6-Tetrachloro-1,4-cyclohexanediol + Hydrochloric acid (R07670, EC 3.8.1.5). Catalysed by haloalkane dehalogenase: DT070_16475.
  Benzamide <=> Benzoate. Benzamide + H2O <=> Benzoate + Ammonia (R05590, EC 3.5.1.4). Catalysed by amidase: DT070_01150.
  Trinitrotoluene <=> 4-Hydroxylamino-2,6-dinitrotoluene. Trinitrotoluene + 2 NADPH + 2 H+ <=> 4-Hydroxylamino-2,6-dinitrotoluene + 2 NADP+ + H2O (R08014, EC 1.-.-.-). Catalysed by N-ethylmaleimide reductase: DT070_06590.
  Trinitrotoluene <=> 4-Hydroxylamino-2,6-dinitrotoluene. Trinitrotoluene + 2 NADH + 2 H+ <=> 4-Hydroxylamino-2,6-dinitrotoluene + 2 NAD+ + H2O (R08017, EC 1.-.-.-). Catalysed by N-ethylmaleimide reductase: DT070_06590.
  Trinitrotoluene <=> 2-Hydroxylamino-4,6-dinitrotoluene. Trinitrotoluene + 2 NADH + 2 H+ <=> 2-Hydroxylamino-4,6-dinitrotoluene + 2 NAD+ + H2O (R08042, EC 1.-.-.-). Catalysed by N-ethylmaleimide reductase: DT070_06590.
  Links (R)-(+)-Citronellal and Citronellate. (R)-(+)-Citronellal + NAD+ + H2O <=> Citronellate + NADH + H+ (R08087, EC 1.2.1.-). Catalysed by citronellol/citronellal dehydrogenase: DT070_03215.
  Citronellyl-CoA <=> Geranoyl-CoA. Citronellyl-CoA + Acceptor <=> Geranoyl-CoA + Reduced acceptor (R08089, EC 1.3.99.-). Catalysed by citronellyl-CoA dehydrogenase: DT070_03205.
  Links (S)-(-)-Citronellal and Citronellate. (S)-(-)-Citronellal + NAD+ + H2O <=> Citronellate + NADH + H+ (R08096, EC 1.2.1.-). Catalysed by citronellol/citronellal dehydrogenase: DT070_03215.
  5-Fluoromuconolactone <=> 2-Maleylacetate. 5-Fluoromuconolactone + H2O <=> 2-Maleylacetate + Hydrofluoric acid (R08120, EC 3.1.1.45). Catalysed by carboxymethylenebutenolidase: DT070_00420, DT070_05585, DT070_18745.
  4-Fluoromuconolactone <=> 2-Maleylacetate. 4-Fluoromuconolactone + H2O <=> 2-Maleylacetate + Hydrofluoric acid (R08121, EC 3.1.1.45). Catalysed by carboxymethylenebutenolidase: DT070_00420, DT070_05585, DT070_18745.
  L-Fucose <=> L-Fucono-1,5-lactone. L-Fucose + NAD+ <=> L-Fucono-1,5-lactone + NADH + H+ (R08926, EC 1.1.1.122). Catalysed by D-threo-aldose 1-dehydrogenase: DT070_15355.
  L-Fucono-1,5-lactone <=> L-Fuconate. L-Fucono-1,5-lactone + H2O <=> L-Fuconate (R10689, EC 3.1.1.120). Catalysed by L-fucono-1,5-lactonase: DT070_15360.
  2-Dehydro-3-deoxy-L-fuconate <=> 2,4-Diketo-3-deoxy-L-fuconate. 2-Dehydro-3-deoxy-L-fuconate + NAD+ <=> 2,4-Diketo-3-deoxy-L-fuconate + NADH + H+ (R10690, EC 1.1.1.434). Catalysed by 2-dehydro-3-deoxy-L-fuconate 4-dehydrogenase: DT070_03355.
  2,3,5-Trichlorodienelactone <=> 2,3,5-Trichloromaleylacetate. 2,3,5-Trichlorodienelactone + H2O <=> 2,3,5-Trichloromaleylacetate (R09136, EC 3.1.1.45). Catalysed by carboxymethylenebutenolidase: DT070_00420, DT070_05585, DT070_18745.
  3-Chloro-2-methyldienelactone <=> 3-Chloro-2-methylmaleylacetate. 3-Chloro-2-methyldienelactone + H2O <=> 3-Chloro-2-methylmaleylacetate (R09220, EC 3.1.1.45). Catalysed by carboxymethylenebutenolidase: DT070_00420, DT070_05585, DT070_18745.
  2-Chloro-5-methyl-cis-dienelactone <=> 2-Chloro-5-methylmaleylacetate. 2-Chloro-5-methyl-cis-dienelactone + H2O <=> 2-Chloro-5-methylmaleylacetate (R09222, EC 3.1.1.45). Catalysed by carboxymethylenebutenolidase: DT070_00420, DT070_05585, DT070_18745.
  Links beta-Citronellol and (R)-(+)-Citronellal. beta-Citronellol + NAD+ <=> (R)-(+)-Citronellal + NADH + H+ (R10125, EC 1.1.1.-). Catalysed by citronellol/citronellal dehydrogenase: DT070_03215.
  Links (-)-Citronellol and (S)-(-)-Citronellal. (-)-Citronellol + NAD+ <=> (S)-(-)-Citronellal + NADH + H+ (R10126, EC 1.1.1.-). Catalysed by citronellol/citronellal dehydrogenase: DT070_03215.
  Methanesulfonic acid <=> Sulfite. Methanesulfonic acid + Reduced FMN + Oxygen <=> FMN + Sulfite + H2O + Formaldehyde (R10206, EC 1.14.14.34, 1.14.14.5). Catalysed by FMN reductase: ssuE (DT070_15915); alkanesulfonate monooxygenase: ssuD (DT070_15930).
  3,24-Dioxocholest-4-en-26-oyl-CoA <=> 3-Oxochol-4-en-24-oyl-CoA. 3,24-Dioxocholest-4-en-26-oyl-CoA + CoA <=> 3-Oxochol-4-en-24-oyl-CoA + Propanoyl-CoA (R13467, EC 2.3.1.16). Catalysed by acetyl-CoA acyltransferase: DT070_03315, DT070_17035.
  3,22-Dioxochol-4-en-24-oyl-CoA <=> 3-Oxopregnene-20-carboxyl-CoA. 3,22-Dioxochol-4-en-24-oyl-CoA + CoA <=> 3-Oxopregnene-20-carboxyl-CoA + Acetyl-CoA (R13471, EC 2.3.1.16). Catalysed by acetyl-CoA acyltransferase: DT070_03315, DT070_17035.
  (2E)-3-[(3aS,4S,5R,7aS)-5-Hydroxy-7a-methyl-1-oxooctahydro-1H-inden-4-yl]prop-2-enoyl-CoA <=> 3-[(3aS,4S,5R,7aS)-5-Hydroxy-7a-methyl-1-oxooctahydro-1H-inden-4-yl]-3-hydroxypropanoyl-CoA. (2E)-3-[(3aS,4S,5R,7aS)-5-Hydroxy-7a-methyl-1-oxooctahydro-1H-inden-4-yl]prop-2-enoyl-CoA + H2O <=> 3-[(3aS,4S,5R,7aS)-5-Hydroxy-7a-methyl-1-oxooctahydro-1H-inden-4-yl]-3-hydroxypropanoyl-CoA (R13477, EC 4.2.1.-). Catalysed by enoyl-CoA hydratase: DT070_02285.
  3-[(3aS,4S,5R,7aS)-5-Hydroxy-7a-methyl-1-oxooctahydro-1H-inden-4-yl]-3-oxopropanoyl-CoA <=> (3aS,4S,5R,7aS)-5-Hydroxy-7a-methyl-1-oxooctahydro-1H-indene-4-carboxyl-CoA + Acetyl-CoA. 3-[(3aS,4S,5R,7aS)-5-Hydroxy-7a-methyl-1-oxooctahydro-1H-inden-4-yl]-3-oxopropanoyl-CoA + CoA <=> (3aS,4S,5R,7aS)-5-Hydroxy-7a-methyl-1-oxooctahydro-1H-indene-4-carboxyl-CoA + Acetyl-CoA (R13479, EC 2.3.1.16). Catalysed by acetyl-CoA acyltransferase: DT070_03315, DT070_17035.
  9-Carboxy-6-methyl-3,7-dioxononanoyl-CoA <=> 7-Carboxy-4-methyl-5-oxoheptanoyl-CoA. 9-Carboxy-6-methyl-3,7-dioxononanoyl-CoA + CoA <=> 7-Carboxy-4-methyl-5-oxoheptanoyl-CoA + Acetyl-CoA (R13483, EC 2.3.1.16). Catalysed by acetyl-CoA acyltransferase: DT070_03315, DT070_17035.

## Other genes on the map
  DT070_17755: CoA transferase [K01796; EC 5.1.99.4]
  DT070_15350: ribose ABC transporter [K02431; EC 5.1.3.29]
  fdx (DT070_19340): ISC system 2Fe-2S type ferredoxin [K04755]
  DT070_19570: ferredoxin [K04755]

## Modules complete in this genome
  Pentose phosphate pathway, non-oxidative phase, fructose-6P => ribose-5P (M00007)
  Assimilatory nitrate reduction, nitrate => ammonia (M00531)
  Sulfur oxidation, SOX system, thiosulfate => sulfate (M00595)
  CAM (Crassulacean acid metabolism), dark (M00168)
  Phthalate degradation, phthalate => protocatechuate (M00623)
  Sulfide oxidation, sulfide => sulfur (M00985)

## Related pathways
  Glycolysis / Gluconeogenesis; Citrate cycle (TCA cycle); Pentose phosphate pathway; Fructose and mannose metabolism; Ascorbate and aldarate metabolism; Purine metabolism; Glycine, serine and threonine metabolism; Lysine biosynthesis; Lysine degradation; Tyrosine metabolism; Phenylalanine metabolism; Chlorocyclohexane and chlorobenzene degradation; Benzoate degradation; Fluorobenzoate degradation; Phosphonate and phosphinate metabolism; Inositol phosphate metabolism; Pyruvate metabolism; Dioxin degradation; Xylene degradation; Toluene degradation; Polycyclic aromatic hydrocarbon degradation; Chloroalkane and chloroalkene degradation; Naphthalene degradation; Aminobenzoate degradation; Glyoxylate and dicarboxylate metabolism; Nitrotoluene degradation; Styrene degradation; Methane metabolism; Carbon fixation by Calvin cycle; Other carbon fixation pathways; Vitamin B6 metabolism; Nicotinate and nicotinamide metabolism; Atrazine degradation; Pinene, camphor and geraniol degradation; Nitrogen metabolism; Sulfur metabolism; Caprolactam degradation
